Phenylobacterium (asaldivar93/cobra): Reactions with no subsystem (part 1 of 6)
Organism: an organism or community that the file does not name
1224 reactions and 2760 genes.

1. _5_FORMYL_THF_CYCLO_LIGASE_RXN_Phum
   ATP + 5-Formyltetrahydrofolate => 5,10-Methenyltetrahydrofolate + ADP + Phosphate  (cytosol)
   Genes: YER183C or AT5G13050 or G-7102 or EG11158

2. _METHYLENETHFDEHYDROG_NADP_RXN_Phum
   5,10-Methylenetetrahydrofolate + NADP+ <=> 5,10-Methenyltetrahydrofolate + NADPH  (cytosol)
   Genes: G-12417 or G-161 or G-3001 or G-3106 or G-6721 or HS02138 or G-55159 or EG10328

3. _METHENYLTHFCYCLOHYDRO_RXN_Phum
   5,10-Methenyltetrahydrofolate + H2O <=> 10-Formyltetrahydrofolate + PROTON cy  (cytosol)
   Genes: G-12417 or G-161 or G-3003 or G-3106 or G-6721 or HS02138 or G-55159 or HS00858 or EG10328

4. _GART_RXN_Phum
   N1-(5-Phospho-D-ribosyl)glycinamide + 10-Formyltetrahydrofolate <=> N2-Formyl-N1-(5-phospho-D-ribosyl)glycinamide + PROTON cy + 5,6,7,8-Tetrahydrofolate  (cytosol)
   Genes: YDR408C or HS08358 or EG10799

5. _FGAMSYN_RXN_Phum
   ATP + N2-Formyl-N1-(5-phospho-D-ribosyl)glycinamide + L-Glutamine + H2O <=> PROTON cy + L-Glutamate + ADP + Phosphate + Phosphoribosylformylglycineamidine  (cytosol)
   Genes: YGR061C or HS11329 or EG10797

6. _AIRS_RXN_Phum
   ATP + Phosphoribosylformylglycineamidine <=> PROTON cy + ADP + Phosphate + 5-Aminoimidazole ribonucleotide  (cytosol)
   Genes: YGL234W or HS08358 or EG10798

7. _RXN0_742_Phum
   5-Aminoimidazole ribonucleotide + ATP + Bicarbonate => 2 PROTON cy + 5-phosphoribosyl-5-carboxyaminoimidazole + ADP + Phosphate  (cytosol)
   Genes: EG10796

8. _RXN0_743_Phum
   5-phosphoribosyl-5-carboxyaminoimidazole => 5-amino-1-(5-phospho-D-ribosyl)imidazole-4-carboxylate  (cytosol)
   Genes: EG10793

9. _SAICARSYN_RXN_Phum
   ATP + 5-amino-1-(5-phospho-D-ribosyl)imidazole-4-carboxylate + 1-deoxy-1-(N6-lysino)-D-fructose => PROTON cy + ADP + Phosphate + (S)-2-[5-Amino-1-(5-phospho-D-ribosyl)imidazole-4-carboxamido]succinate  (cytosol)
   Genes: YAR015W or HS05155 or EG10791

10. _15120_RXN_Phum
   5,10-Methylenetetrahydrofolate + PROTON cy + NADH <=> 5-Methyltetrahydrofolate + NAD+  (cytosol)
   Genes: AT3G59970 or AT2G44160 or G-34525 or G-34526 or G-34527 or G-34524 or G-34521 or G-34520 or EG10585

11. _HOMOCYSMETB12_RXN_Phum
   5-Methyltetrahydrofolate + L-Homocysteine => L-Methionine + 5,6,7,8-Tetrahydrofolate  (cytosol)
   Genes: G-80661 or G-80662 or G-80663 or G-7001 or G18NG-11090 or HS04076 or G-58242 or EG10587

12. _RXN0_1342_Phum
   (S)-S-adenosyl-L-methionine + a 7-aminomethyl-7-deazaguanine at position 34 of a tRNA containing GUN anticodon <=> an epoxyqueuosine at position 34 of a tRNA containing GUN anticodon + Adenine + L-Methionine + PROTON cy  (cytosol)
   Genes: G12WB-2964 or EG10812

13. _ADENPHOSPHOR_RXN_Phum
   Adenine + Alpha-D-Ribose 1-phosphate <=> Adenosine + Phosphate  (cytosol)
   Genes: G-44359 or EG10222 or EG12159

14. _ADENODEAMIN_RXN_Phum
   Adenosine + H2O + PROTON cy => Inosine + Ammonia  (cytosol)
   Genes: HS02191 or EG10030

15. _INOPHOSPHOR_RXN_Phum
   Inosine + Phosphate <=> Hypoxanthine + Alpha-D-Ribose 1-phosphate  (cytosol)
   Genes: HS02151 or G85 or EG10222 or EG12159

16. _HYPOXANPRIBOSYLTRAN_RXN_Phum
   Hypoxanthine + 5-Phospho-alpha-D-ribose 1-diphosphate => IMP + Diphosphate  (cytosol)
   Genes: HS09275 or AT1G71750 or G-12186 or YDR399W or EG20098 or EG10414

17. _IMP_DEHYDROG_RXN_Phum
   IMP + H2O + NAD+ <=> (9-D-Ribosylxanthine)-5'-phosphate + NADH + PROTON cy  (cytosol)
   Genes: IMPDH or HS02896 or HS11242 or EG10421

18. _DIHYDROFOLATEREDUCT_RXN_Phum
   7,8-Dihydrofolate + NADPH + PROTON cy => 5,6,7,8-Tetrahydrofolate + NADP+  (cytosol)
   Genes: G-215 or G-7081 or G-15526 or HS17108 or HS09699 or G6862 or EG10326

19. _GLYOHMETRANS_RXN_Phum
   Glycine + 5,10-Methylenetetrahydrofolate + H2O <=> L-Serine + 5,6,7,8-Tetrahydrofolate  (cytosol)
   Genes: G-162 or G-3267 or G-3321 or G-6541 or YBR263W or YLR058C or AT4G37930 or HS00049 or HS01069 or EG10408

20. _SERINE__GLYOXYLATE_AMINOTRANSFERASE_RXN_Phum
   Glyoxylate + L-Serine <=> Hydroxypyruvate + Glycine  (cytosol)
   Genes: G-3301 or G-3286

21. _GCVMULTI_RXN_Phum
   Glycine + NAD+ + 5,6,7,8-Tetrahydrofolate => Ammonia + CO2 + 5,10-Methylenetetrahydrofolate + NADH  (cytosol)
   Genes: EG10543 or EG11810 or EG10371 or EG11442 or G-9891 or G-9892 or G-9893 or G-9894 or AT2G35370 or AT2G35120 or HS06771 or HS07223 or HS00622 or HS01727 Closed in the default model.

22. _THYMIDYLATESYN_RXN_Phum
   DUMP + 5,10-Methylenetetrahydrofolate => 7,8-Dihydrofolate + DTMP  (cytosol)
   Genes: G-15526 or G-7081 or G-11142 or G185E-7013 or HS11096 or EG11002

23. _DIHYDROFOLATESYNTH_RXN_Phum
   L-Glutamate + 4-{[(2-amino-4-oxo-3,4,7,8-tetrahydropteridin-6-yl)methyl]amino}benzoate + ATP <=> PROTON cy + 7,8-Dihydrofolate + Phosphate + ADP  (cytosol)
   Genes: AT5G41480 or HS06237 or EG10327

24. _41168_RXN_Phum
   PROTON cy + (2R,3E)-5-oxopent-3-ene-1,2,5-tricarboxylate => (3Z)-6-oxohept-3-enedioate + CO2  (cytosol)
   Genes: G-1961

25. _HYDROXYHEPTA_DIENEDIOATE_HYDROXY_RXN_Phum
   (3Z)-6-oxohept-3-enedioate + H2O <=> (4S)-4-hydroxy-2-oxoheptanedioate  (cytosol)
   Genes: G-2006

26. _4_HYDROXY_2_KETOPIMELATE_LYSIS_RXN_Phum
   (4S)-4-hydroxy-2-oxoheptanedioate <=> Succinic semialdehyde + Pyruvate  (cytosol)
   Genes: G-2007

27. _DIHYDRODIPICSYN_RXN_Phum
   Pyruvate + L-Aspartate 4-semialdehyde => (2S,4S)-4-hydroxy-2,3,4,5-tetrahydrodipicolinate(2-) + H2O + PROTON cy  (cytosol)
   Genes: G-4942 or G-5065 or GM-DAPA or BSU16770 or EG10205

28. _RXN_14014_Phum
   (2S,4S)-4-hydroxy-2,3,4,5-tetrahydrodipicolinate(2-) + NADH + PROTON cy => (2S)-2,3,4,5-tetrahydropyridine-2,6-dicarboxylate + NAD+ + H2O  (cytosol)
   Genes: G-5068 or G-4943 or G185E-7022 or EG10206

29. _TETHYDPICSUCC_RXN_Phum
   H2O + (2S)-2,3,4,5-tetrahydropyridine-2,6-dicarboxylate + Succinyl-CoA => N-Succinyl-2-L-amino-6-oxoheptanedioate + CoA  (cytosol)
   Genes: EG10207

30. _SUCCINYLDIAMINOPIMTRANS_RXN_Phum
   L-Glutamate + N-Succinyl-2-L-amino-6-oxoheptanedioate => 2-Oxoglutarate + N-Succinyl-LL-2,6-diaminoheptanedioate  (cytosol)
   Genes: G-5001 or EG10946 or EG10066

31. _ACETYLORNTRANSAM_RXN_Phum
   L-Glutamate + N-Acetyl-L-glutamate 5-semialdehyde <=> N2-Acetyl-L-ornithine + 2-Oxoglutarate  (cytosol)
   Genes: G-292 or YOL140W or G-8985 or EG10361 or G6944 or EG10066

32. _ISOCITDEH_RXN_Phum
   (+)-threo-isocitric acid + NADP+ <=> 2-Oxoglutarate + CO2 + NADPH  (cytosol)
   Genes: EG10489 or G-9207 or G-12551 or AT1G65930 or G-10013 or G185E-7615 or HP0027 or YLR174W or HS06502 or HS00021

33. _HISTAMINOTRANS_RXN_Phum
   3-(Imidazol-4-yl)-2-oxopropyl phosphate + L-Glutamate <=> L-Histidinol phosphate + 2-Oxoglutarate  (cytosol)
   Genes: G-212 or G-276 or EG10446

34. _BRANCHED_CHAINAMINOTRANSFERILEU_RXN_Phum
   L-Glutamate + (S)-3-Methyl-2-oxopentanoate <=> L-Isoleucine + 2-Oxoglutarate  (cytosol)
   Genes: G-9096 or YHR208W or G-9241 or G-9245 or EG10497

35. _BRANCHED_CHAINAMINOTRANSFERLEU_RXN_Phum
   L-Leucine + 2-Oxoglutarate <=> L-Glutamate + 4-Methyl-2-oxopentanoate  (cytosol)
   Genes: G-9096 or YHR208W or G-9241 or EG11040 or EG10497

36. _2KETO_4METHYL_PENTANOATE_DEHYDROG_RXN_Phum
   4-Methyl-2-oxopentanoate + CoA + NAD+ <=> Isovaleryl-CoA + CO2 + NADH  (cytosol)
   Genes: HS11696 or HS11695 or HS11697 or G-9089 or G-9088 or G-9091 or G-9092 or HS01727

37. _RXN0_2301_Phum
   Isovaleryl-CoA + ETF-Oxidized + PROTON cy <=> 3-Methylbut-2-enoyl-CoA + ETF-Reduced  (cytosol)
   Genes: G-12368 or G-9098 or EG11811

38. _METHYLCROTONYL_COA_CARBOXYLASE_RXN_Phum
   3-Methylbut-2-enoyl-CoA + Bicarbonate + ATP <=> 3-Methylglutaconyl-CoA + ADP + Phosphate + PROTON cy  (cytosol)
   Genes: HS01269 or HS05575 or G-12380 or G-12381

39. _PEPDEPHOS_RXN_Phum
   PROTON cy + Phosphoenolpyruvate + ADP => Pyruvate + ATP  (cytosol)
   Genes: G-3769 or G-3768 or G-9182 or G-9933 or G-9971 or HS07088 or HS00906 or SYNPCC7942_0098 or EG10804 or EG10803

40. _DLACTDEHYDROGNAD_RXN_Phum
   Pyruvate + NADH + PROTON cy => D-Lactate + NAD+  (cytosol)
   Genes: G-6662 or G-9945 or G-11851 or GIO2-1460 or G592

41. _PYRUVFORMLY_RXN_Phum
   Pyruvate + CoA => Formate + Acetyl-CoA  (cytosol)
   Genes: G-9371 or G-9974 or G-15453 or EG10701 or G7627

42. _N_ACETYLTRANSFER_RXN_Phum
   L-Glutamate + Acetyl-CoA => PROTON cy + N-Acetyl-L-glutamate + CoA  (cytosol)
   Genes: G-289 or YJL071W or G18NG-12357 or YMR062C or EG10063

43. _ACETYLGLUTKIN_RXN_Phum
   N-Acetyl-L-glutamate + ATP <=> N-Acetyl-L-glutamyl 5-phosphate + ADP  (cytosol)
   Genes: G-290 or YER069W or EG10064

44. _N_ACETYLGLUTPREDUCT_RXN_Phum
   PROTON cy + N-Acetyl-L-glutamyl 5-phosphate + NADPH <=> N-Acetyl-L-glutamate 5-semialdehyde + NADP+ + Phosphate  (cytosol)
   Genes: G-291 or YER069W or EG10065

45. _GAPOXNPHOSPHN_RXN_Phum
   Glyceraldehyde 3-phosphate + Phosphate + NAD+ <=> PROTON cy + 3-Phospho-D-glyceroyl phosphate + NADH  (cytosol)
   Genes: G-222 or G-200 or G-6981 or G-9865 or AT3G26650 or G-125 or G-9973 or G-10014 or G-14646 or HS03433 or HS02793 or EG10367

46. _PHOSGLYPHOS_RXN_Phum
   3-Phospho-D-glyceroyl phosphate + ADP <=> 3-Phospho-D-glycerate + ATP  (cytosol)
   Genes: G-399 or G-221 or G-201 or G-17677 or G-126 or G-10015 or HS10215 or HS02359 or EG10703

47. _3PGAREARR_RXN_Phum
   3-Phospho-D-glycerate <=> D-Glycerate 2-phosphate  (cytosol)
   Genes: G-202 or G-3786 or G-3787 or G-9857 or G-11105 or G-11106 or SYNPCC7942_0485 or EG12296

48. _RXN_15513_Phum
   3-Phospho-D-glycerate <=> D-Glycerate 2-phosphate  (cytosol)
   Genes: EG11699 or YKL152C or HS09121 or HS10286 or HS10491 or G-3784

49. _2PGADEHYDRAT_RXN_Phum
   D-Glycerate 2-phosphate <=> Phosphoenolpyruvate + H2O  (cytosol)
   Genes: G-223 or G-203 or G-3282 or G-9181 or AT2G36530 or G-9856 or G-128 or G-9979 or G-11103 or HS01152 or HS10646 or HS03116 or YHR174W or SYNPCC7942_0639 or EG10258

50. _PEPCARBOX_RXN_Phum
   Phosphoenolpyruvate + Bicarbonate => Phosphate + Oxaloacetate  (cytosol)
   Genes: G-41 or G-2883 or G-11098 or AT3G14940 or EG10756

51. _MALATE_DEH_RXN_Phum
   Oxaloacetate + NADH + PROTON cy <=> L-Malate + NAD+  (cytosol)
   Genes: G-3283 or G185E-5411 or G-9929 or HS07366 or AT5G09660 or AT1G53240 or AT2G22780 or G-15177 or G-15187 or AT3G47520 or HS00361 or G-17775 or EG10576

52. _FUMHYDR_RXN_Phum
   L-Malate <=> Fumarate + H2O  (cytosol)
   Genes: HP1325 or G185E-5263 or HS01735 or AT5G50950 or G-17782 or EG10357 or EG10356 or EG11162 or G6903 or EG10358

53. _AICARSYN_RXN_Phum
   (S)-2-[5-Amino-1-(5-phospho-D-ribosyl)imidazole-4-carboxamido]succinate <=> Fumarate + 5-Amino-1-(5-Phospho-D-ribosyl)imidazole-4-carboxamide  (cytosol)
   Genes: YLR359W or HS02059 or G-34506 or EG11314

54. _AICARTRANSFORM_RXN_Phum
   5-Amino-1-(5-Phospho-D-ribosyl)imidazole-4-carboxamide + 10-Formyltetrahydrofolate <=> 5-Formamido-1-(5-phospho-D-ribosyl)imidazole-4-carboxamide + 5,6,7,8-Tetrahydrofolate  (cytosol)
   Genes: YMR120C or YLR028C or HS06490 or EG10795

55. _IMPCYCLOHYDROLASE_RXN_Phum
   5-Formamido-1-(5-phospho-D-ribosyl)imidazole-4-carboxamide => IMP + H2O  (cytosol)
   Genes: G-11183 or YMR120C or YLR028C or HS06490 or EG10795

56. _ADENYLOSUCCINATE_SYNTHASE_RXN_Phum
   1-deoxy-1-(N6-lysino)-D-fructose + IMP + GTP => 2 PROTON cy + N6-(1,2-Dicarboxyethyl)-AMP + Phosphate + GDP  (cytosol)
   Genes: YNL220W or AT3G57610 or EG10790

57. _AMPSYN_RXN_Phum
   N6-(1,2-Dicarboxyethyl)-AMP => Fumarate + AMP  (cytosol)
   Genes: YLR359W or HS02059 or G-34506 or EG11314

58. _ASPARTASE_RXN_Phum
   Ammonia + Fumarate => 1-deoxy-1-(N6-lysino)-D-fructose  (cytosol)
   Genes: EG10095

59. _ARGSUCCINSYN_RXN_Phum
   1-deoxy-1-(N6-lysino)-D-fructose + L-Citrulline + ATP => PROTON cy + N(omega)-(L-Arginino)succinate + Diphosphate + AMP  (cytosol)
   Genes: G-294 or YOL058W or HS05425

60. _ARGSUCCINLYA_RXN_Phum
   N(omega)-(L-Arginino)succinate => L-Arginine + Fumarate  (cytosol)
   Genes: G-295 or YHR018C or HS10034 or EG11223

61. _ARGINASE_RXN_Phum
   H2O + L-Arginine => Urea + Ornithine  (cytosol)
   Genes: G-288 or HS04231 or HS01388 or YPL111W or G-9005 or AT4G08900 or G-11434 or G-11435

62. _ORNCARBAMTRANSFER_RXN_Phum
   Ornithine + Carbamoyl phosphate <=> PROTON cy + L-Citrulline + Phosphate  (cytosol)
   Genes: G-293 or G-185 or G-149 or YJL088W or HS00516 or AT1G75330 or G-17817 or EG10067 or EG10069

63. _PHOSPHORIBULOKINASE_RXN_Phum
   D-Ribulose 5-phosphate + ATP <=> PROTON cy + D-Ribulose 1,5-bisphosphate + ADP  (cytosol)
   Genes: G-396 or AT1G32060

64. _RIBULOSE_BISPHOSPHATE_CARBOXYLASE_RXN_Phum
   CO2 + D-Ribulose 1,5-bisphosphate + H2O => 2 3-Phospho-D-glycerate + 2 PROTON cy  (cytosol)
   Genes: G-526 or G-527 or G-10107 or G-10114 or AT5G38430 or AT1G67090 or AT5G38410 or ATCG00490 or AT5G38420 Closed in the default model.

65. _PGLYCDEHYDROG_RXN_Phum
   3-Phospho-D-glycerate + NAD+ <=> PROTON cy + 3-Phosphohydroxypyruvate + NADH  (cytosol)
   Genes: G-7941 or AT1G17745 or HS01776 or G-58360 or EG10944

66. _PSERTRANSAM_RXN_Phum
   L-Glutamate + 3-Phosphohydroxypyruvate <=> O-Phospho-L-serine + 2-Oxoglutarate  (cytosol)
   Genes: G-7964 or AT4G35630 or G-12236 or G-12235 or HS05946 or G-58361 or EG10946

67. _RXN_7774_Phum
   PROTON cy + 2-Oxoglutarate => Succinic semialdehyde + CO2  (cytosol)
   Genes: G-10533 or G-14847

68. _SUCCSEMIALDDEHYDROG_RXN_Phum
   Succinic semialdehyde + NADP+ + H2O => Succinate + NADPH + 2 PROTON cy  (cytosol)
   Genes: G185E-4354 or G-12089 or G-14848 or G-14940 or EG11329

69. _12113_RXN_Phum
   3-Phospho-D-glyceroyl phosphate + NADPH + PROTON cy => Glyceraldehyde 3-phosphate + Phosphate + NADP+  (cytosol)
   Genes: AT3G26650

70. _TRIOSEPISOMERIZATION_RXN_Phum
   Dihydroxyacetone phosphate <=> Glyceraldehyde 3-phosphate  (cytosol)
   Genes: G-401 or G-221 or G-199 or G-9174 or AT3G55440 or G-9939 or G-9940 or G-11104 or G-11158 or HS03441 or EG11015

71. _F16ALDOLASE_RXN_Phum
   1,6-di-O-phosphono-beta-D-fructofuranose <=> Dihydroxyacetone phosphate + Glyceraldehyde 3-phosphate  (cytosol)
   Genes: G-402 or G-403 or G-198 or G-9173 or G-17679 or G-17678 or G-9937 or G-11159 or G-11161 or HS03200 or HS07647 or HS06234 or EG10282 or G7129

72. _SEDOBISALDOL_RXN_Phum
   Dihydroxyacetone phosphate + D-Erythrose 4-phosphate <=> Sedoheptulose 1,7-bisphosphate  (cytosol)
   Genes: G-402 or G-403 or EG10282

73. _SEDOHEPTULOSE_BISPHOSPHATASE_RXN_Phum
   H2O + Sedoheptulose 1,7-bisphosphate => Sedoheptulose 7-phosphate + Phosphate  (cytosol)
   Genes: G-11888

74. _1TRANSKETO_RXN_Phum
   Sedoheptulose 7-phosphate + Glyceraldehyde 3-phosphate <=> D-Ribose 5-phosphate + D-Xylulose 5-phosphate  (cytosol)
   Genes: G-404 or G-165 or EG12100 or EG11427

75. _RIB5PISOM_RXN_Phum
   D-Ribose 5-phosphate <=> D-Ribulose 5-phosphate  (cytosol)
   Genes: G-395 or EG11827 or EG11443

76. _RIBULP3EPIM_RXN_Phum
   D-Xylulose 5-phosphate <=> D-Ribulose 5-phosphate  (cytosol)
   Genes: G-394 or G-164 or G-7583 or M004

77. _DARAB5PISOM_RXN_Phum
   D-Ribulose 5-phosphate <=> D-Arabinose 5-phosphate  (cytosol)
   Genes: AT3G54690 or EG10973 or G7662

78. _RXN_16804_Phum
   D-Arabinose 5-phosphate <=> 5-O-phosphonato-D-arabinofuranose  (cytosol)

79. _KDO_8PSYNTH_RXN_Phum
   5-O-phosphonato-D-arabinofuranose + H2O + Phosphoenolpyruvate => 3-deoxy-8-O-phosphono-alpha-D-manno-oct-2-ulopyranosonic acid + Phosphate  (cytosol)
   Genes: AT1G79500 or EG10518

80. _KDO_8PPHOSPHAT_RXN_Phum
   3-deoxy-8-O-phosphono-alpha-D-manno-oct-2-ulopyranosonic acid + H2O => 3-Deoxy-D-manno-2-octulosonate + Phosphate  (cytosol)
   Genes: GCQ7-3299

81. _CPM_KDOSYNTH_RXN_Phum
   3-Deoxy-D-manno-2-octulosonate + CTP <=> CMP-3-deoxy-alpha-D-manno-octulosonic acid + Diphosphate  (cytosol)
   Genes: G-9254 or EG10519

82. _KDOTRANS2_RXN_Phum
   CMP-3-deoxy-alpha-D-manno-octulosonic acid + KDO-lipid IV(A) <=> KDO(2)-lipid IV(A) + CMP + PROTON cy  (cytosol)
   Genes: G-11884 or G-11886 or EG10520

83. _P_PANTOCYSDECARB_RXN_Phum
   PROTON cy + N-((R)-4-Phosphopantothenoyl)-L-cysteine => (2R)-2-Hydroxy-N-(3-((2-mercaptoethyl)amino)-3-oxopropyl)-3,3-dimethyl-4-(phosphonooxy)butanamide + CO2  (cytosol)
   Genes: AT3G18030 or YKR072C or YOR054C or YKL088W or HS13735 or EG10004

84. _PANTEPADENYLYLTRAN_RXN_Phum
   PROTON cy + (2R)-2-Hydroxy-N-(3-((2-mercaptoethyl)amino)-3-oxopropyl)-3,3-dimethyl-4-(phosphonooxy)butanamide + ATP => Dephospho-CoA + Diphosphate  (cytosol)
   Genes: AT2G18250 or YGR277C or HS00931 or EG11190

85. _DEPHOSPHOCOAKIN_RXN_Phum
   Dephospho-CoA + ATP => PROTON cy + CoA + ADP  (cytosol)
   Genes: AT2G27490 or YDR196C or HS00931 or EG12312

86. _ASPARTATE_SEMIALDEHYDE_DEHYDROGENASE_RXN_Phum
   4-Phospho-L-aspartate + NADPH + PROTON cy <=> L-Aspartate 4-semialdehyde + Phosphate + NADP+  (cytosol)
   Genes: G-55013 or G-5064 or AT1G14810 or G-12137 or G-58241 or EG10088

87. _R101_RXN_Phum
   L-Aspartate 4-semialdehyde + L-Glutamate => L-2,4-Diaminobutanoate + 2-Oxoglutarate  (cytosol)
   Genes: G-130 or G-18 or G-11721 or G-11911 or G-12135 or G-58273

88. _2_OXOGLUTARATE_SYNTHASE_RXN_Phum
   CO2 + PROTON cy + 2 Reduced ferredoxin + Succinyl-CoA <=> 2-Oxoglutarate + CoA + 2 Oxidized ferredoxin  (cytosol)
   Genes: HP0591 or HP0590 or HP0589 or HP0588 or G-9205 or G-9204 or G-9742 or G-9741 or G-9740 or G-9739 or G185E-6687 or G185E-6686 or G-9244

89. _GABATRANSAM_RXN_Phum
   4-Aminobutanoate + 2-Oxoglutarate <=> Succinic semialdehyde + L-Glutamate  (cytosol)
   Genes: G-8992 or HS02477 or YGR019W or G-11472 or G6646 or EG10361

90. _GLUTAMATE_N_ACETYLTRANSFERASE_RXN_Phum
   L-Glutamate + N2-Acetyl-L-ornithine => N-Acetyl-L-glutamate + Ornithine  (cytosol)
   Genes: G-289 or YMR062C

91. _ACETYLORNDEACET_RXN_Phum
   N2-Acetyl-L-ornithine + H2O <=> Ornithine + Acetate  (cytosol)
   Genes: G-298 or EG11286

92. _ACETATEKIN_RXN_Phum
   ADP + Acetyl phosphate <=> ATP + Acetate  (cytosol)
   Genes: G-103 or G-383 or G-229 or G-154 or G-10260 or GIO2-1257 or STM2468 or STM2469 or G-58764 or EG11809 or EG10027

93. _R11_RXN_Phum
   Butanoyl-CoA + Acetate => 1-butanoate + Acetyl-CoA  (cytosol)
   Genes: G-10261

94. _CITSYN_RXN_Phum
   Acetyl-CoA + H2O + Oxaloacetate => Citrate + CoA + PROTON cy  (cytosol)
   Genes: HP0026 or G185E-5050 or HS00768 or G-12149 or AT2G44350 or G-12552 or G-15977 or YPR001W or EG10402

95. _ACONITATEDEHYDR_RXN_Phum
   Citrate <=> Cis-Aconitate + H2O  (cytosol)
   Genes: G185E-5659 or G-10385 or G-10384 or G-12154 or AT4G35830 or HS02077 or HS04597 or YLR304C or EG12316 or EG11325

96. _ACONITATEHYDR_RXN_Phum
   Cis-Aconitate + H2O <=> (+)-threo-isocitric acid  (cytosol)
   Genes: G185E-5659 or AT4G35830 or HS04597 or HS02077 or YLR304C or EG12316 or EG11325

97. _ISOCIT_CLEAV_RXN_Phum
   (+)-threo-isocitric acid <=> Glyoxylate + Succinate  (cytosol)
   Genes: AT3G21720 or G185E-4594 or EG10022

98. _MALSYN_RXN_Phum
   Acetyl-CoA + H2O + Glyoxylate => PROTON cy + L-Malate + CoA  (cytosol)
   Genes: G185E-6032 or AT5G03860 or YNL117W or YIR031C or G-16070 or HS04862 or EG20080 or EG10023

99. _11139_RXN_Phum
   L-Malate + NAD+ => Pyruvate + CO2 + NADH  (cytosol)
   Genes: EG10948 or G-44091 or G-17799 or YKL029C

100. _PEPSYNTH_RXN_Phum
   H2O + Pyruvate + ATP <=> 2 PROTON cy + Phosphate + Phosphoenolpyruvate + AMP  (cytosol)
   Genes: G-58335 or EG10759

101. _25119_RXN_Phum
   Shikimate 5-phosphate + Phosphoenolpyruvate <=> 5-O-(1-Carboxyvinyl)-3-phosphoshikimate + Phosphate  (cytosol)
   Genes: G-284 or YDR127W or EG10073

102. _CHORISMATE_SYNTHASE_RXN_Phum
   5-O-(1-Carboxyvinyl)-3-phosphoshikimate => Phosphate + Chorismate  (cytosol)
   Genes: G-285 or EG10075

103. _ANTHRANSYN_RXN_Phum
   Chorismate + L-Glutamine => PROTON cy + Anthranilate + L-Glutamate + Pyruvate  (cytosol)
   Genes: G-239 or G-238 or G-2664 or G-2663 or G-10719 or G-12314 or G-12315 or G-12316 or G-12317 or EG11027 or EG11028

104. _PRTRANS_RXN_Phum
   Anthranilate + 5-Phospho-alpha-D-ribose 1-diphosphate => N-(5-Phospho-D-ribosyl)anthranilate + Diphosphate  (cytosol)
   Genes: G-239 or EG11027

105. _PRAISOM_RXN_Phum
   N-(5-Phospho-D-ribosyl)anthranilate <=> 1-(2-Carboxyphenylamino)-1-deoxy-D-ribulose 5-phosphate  (cytosol)
   Genes: G-231 or G-34499 or EG11026

106. _IGPSYN_RXN_Phum
   PROTON cy + 1-(2-Carboxyphenylamino)-1-deoxy-D-ribulose 5-phosphate => C'-(3-Indolyl)-glycerol 3-phosphate + CO2 + H2O  (cytosol)
   Genes: G-232 or G-2641 or G-2662 or EG11026

107. _RXN0_2381_Phum
   C'-(3-Indolyl)-glycerol 3-phosphate <=> Indole + Glyceraldehyde 3-phosphate  (cytosol)
   Genes: G-233 or G-2621 or G-7842 or G-7841 or EG11024

108. _2TRANSKETO_RXN_Phum
   Beta-D-Fructose 6-phosphate + Glyceraldehyde 3-phosphate <=> D-Erythrose 4-phosphate + D-Xylulose 5-phosphate  (cytosol)
   Genes: G-404 or G-165 or EG12100 or EG11427

109. _TRANSALDOL_RXN_Phum
   Sedoheptulose 7-phosphate + Glyceraldehyde 3-phosphate <=> Beta-D-Fructose 6-phosphate + D-Erythrose 4-phosphate  (cytosol)
   Genes: EG11556

110. _ERYTH4PDEHYDROG_RXN_Phum
   D-Erythrose 4-phosphate + NAD+ + H2O => 4-Phospho-D-erythronate + NADH + 2 PROTON cy  (cytosol)
   Genes: EG10368

111. _ERYTHRON4PDEHYDROG_RXN_Phum
   4-Phospho-D-erythronate + NAD+ <=> PROTON cy + 2-Oxo-3-hydroxy-4-phosphobutanoate + NADH  (cytosol)
   Genes: G0-9461

112. _PSERTRANSAMPYR_RXN_Phum
   2-Oxo-3-hydroxy-4-phosphobutanoate + L-Glutamate <=> O-Phospho-4-hydroxy-L-threonine + 2-Oxoglutarate  (cytosol)
   Genes: HS05946 or EG10946

113. _RXN_7751_Phum
   (2S,3S)-2-amino-3-methylbutanedioate + 2-Oxoglutarate <=> L-Glutamate + (2S)-2-methyl-3-oxobutanedioic acid  (cytosol)

114. _FORMIMINOGLUTAMASE_RXN_Phum
   H2O + N-Formimidoyl-L-glutamate <=> L-Glutamate + Formamide  (cytosol)
   Genes: G-305

115. _GLYCINE_AMINOTRANSFERASE_RXN_Phum
   Glyoxylate + L-Glutamate => Glycine + 2-Oxoglutarate  (cytosol)
   Genes: AGT1 or AT1G23310 or AT1G70580

116. _RXN_12912_Phum
   2-Oxoglutarate + Aminated-Amine-Donors <=> L-Glutamate + Deaminated-Amine-Donors  (cytosol)

117. _GLUTAMATE_DEHYDROGENASE_RXN_Phum
   L-Glutamate + H2O + NAD+ => 2-Oxoglutarate + Ammonia + NADH + PROTON cy  (cytosol)
   Genes: G-8963 or G-8964 or AT5G18170 or AT5G07440 or YDL215C Closed in the default model.

118. _2OXOGLUTARATEDEH_RXN_Phum
   2-Oxoglutarate + CoA + NAD+ => Succinyl-CoA + CO2 + NADH  (cytosol)
   Genes: EG10979 or EG10980 or EG10543 or HS01727 or HS04324 or HS02832 or SYNPCC7942_1198

119. _HOMSUCTRAN_RXN_Phum
   L-Homoserine + Succinyl-CoA => O-Succinyl-L-homoserine + CoA  (cytosol)
   Genes: EG10581

120. _O_SUCCHOMOSERLYASE_RXN_Phum
   O-Succinyl-L-homoserine + L-Cysteine => L-Cystathionine + Succinate + PROTON cy  (cytosol)
   Genes: HP0106 or YJR130C or EG10582

121. _RXN_15131_Phum
   L-Cystathionine <=> 2amac + L-Homocysteine  (cytosol)

122. _RXN_15124_Phum
   2amac <=> 2-iminiopropanoate  (cytosol)
   Genes: G-6543 or HS05952 or HS06616 or EG10990 or G7624 or EG10930 or EG11623 or AT4G23600 or G-7984 or HS04050 or G7622 or EG10193 or EG10192 or EG11005 or G-17745 or EG10249 or G-7983 or HS06422 or G-11453 or G-12196 or G-12230 or EG10564 or EG10583 or G7038 or YGL184C or G-58293 or YFR055W or AT3G57050

123. _RXN_15127_Phum
   2-iminiopropanoate + H2O => Pyruvate + Ammonia  (cytosol)
   Genes: STM4458

124. _ACETOOHBUTSYN_RXN_Phum
   PROTON cy + Pyruvate + 2-Oxobutanoate <=> (S)-2-Aceto-2-hydroxybutanoate + CO2  (cytosol)
   Genes: G-9238 or G-9236 or G-34518 or G-34519 or EG10501 or G8221 or EG10502 or EG10494 or EG10499 or EG10500

125. _ACETOOHBUTREDUCTOISOM_RXN_Phum
   PROTON cy + (S)-2-Aceto-2-hydroxybutanoate + NADPH => (R)-2,3-Dihydroxy-3-methylpentanoate + NADP+  (cytosol)
   Genes: G-34522 or EG10495

126. _DIHYDROXYMETVALDEHYDRAT_RXN_Phum
   (R)-2,3-Dihydroxy-3-methylpentanoate => (S)-3-Methyl-2-oxopentanoate + H2O  (cytosol)
   Genes: G-9240 or G-9250 or G-34523 or EG10496

127. _RXN_16062_Phum
   (S)-2-Aceto-2-hydroxybutanoate + NADH + PROTON cy => (R)-2,3-Dihydroxy-3-methylpentanoate + NAD+  (cytosol)
   Genes: G-9239 or G-9251

128. _DXS_RXN_Phum
   PROTON cy + Pyruvate + Glyceraldehyde 3-phosphate => 1-deoxy-D-xylulose 5-phosphate + CO2  (cytosol)
   Genes: AT4G15560 or G-12458 or BSU24270 or G6237

129. _DXPREDISOM_RXN_Phum
   1-deoxy-D-xylulose 5-phosphate + NADPH + PROTON cy <=> 2-C-methyl-D-erythritol 4-phosphate + NADP+  (cytosol)
   Genes: AT5G62790 or G-12152 or G-12459 or G-17894 or EG12715

130. _27760_RXN_Phum
   PROTON cy + 2-C-methyl-D-erythritol 4-phosphate + CTP <=> 4-(cytidine 5'-diphospho)-2-C-methyl-D-erythritol + Diphosphate  (cytosol)
   Genes: AT2G02500 or G7423

131. _271148_RXN_Phum
   4-(cytidine 5'-diphospho)-2-C-methyl-D-erythritol + ATP <=> PROTON cy + 2-phospho-4-(cytidine 5'-diphospho)-2-C-methyl-D-erythritol + ADP  (cytosol)
   Genes: G-9274 or EG11294

132. _RXN0_302_Phum
   2-phospho-4-(cytidine 5'-diphospho)-2-C-methyl-D-erythritol <=> 2-C-methyl-D-erythritol 2,4-cyclodiphosphate + CMP  (cytosol)
   Genes: AT1G63970 or EG11816

133. _RXN_15878_Phum
   2-C-methyl-D-erythritol 2,4-cyclodiphosphate + Flavodoxin (reduced) - obsolete => 1-hydroxy-2-methyl-2-(E)-butenyl 4-diphosphate + Flavodoxin (oxidized) - obsolete + H2O + PROTON cy  (cytosol)
   Genes: EG10370

134. _ISPH2_RXN_Phum
   1-hydroxy-2-methyl-2-(E)-butenyl 4-diphosphate + 2 PROTON cy + 2 Reduced ferredoxin => Isopentenyl diphosphate + 2 Oxidized ferredoxin + H2O  (cytosol)
   Genes: AT4G34350 or EG11081

135. _IPPISOM_RXN_Phum
   Isopentenyl diphosphate <=> Dimethylallyl diphosphate  (cytosol)
   Genes: G-80645 or G-80641 or YPL117C or AT5G16440 or AT3G02780 or G-11191 or HS07522 or HS00895 or G7508

136. _GPPSYN_RXN_Phum
   Dimethylallyl diphosphate + Isopentenyl diphosphate => Geranyl diphosphate + Diphosphate  (cytosol)
   Genes: YJL167W or G-9077 or AT5G47770 or G-9296 or G-9295 or AT2G34630 or GGPS1-C or HS07859 or HS08528 or G-11193 or G-15524 or G-15939 or G-15940 or G-17857 or G-43989 or G-44303 or EG10508

137. _FPPSYN_RXN_Phum
   Geranyl diphosphate + Isopentenyl diphosphate => Farnesyl diphosphate + Diphosphate  (cytosol)
   Genes: YJL167W or AT4G17190 or G-9077 or G-9269 or AT5G47770 or GGPS1-C or SGN-U313326 or HS07859 or HS08528 or G-11193 or G185E-7675 or G-44224 or G-44303 or EG10508

138. _RXN_8992_Phum
   5 Isopentenyl diphosphate + Farnesyl diphosphate => All-trans-Octaprenyl diphosphate + 5 Diphosphate  (cytosol)
   Genes: EG10017

139. _4OHBENZOATE_OCTAPRENYLTRANSFER_RXN_Phum
   All-trans-Octaprenyl diphosphate + 4-Hydroxybenzoate => 3-Octaprenyl-4-hydroxybenzoate + Diphosphate  (cytosol)
   Genes: EG11370

140. _3_OCTAPRENYL_4_OHBENZOATE_DECARBOX_RXN_Phum
   PROTON cy + 3-Octaprenyl-4-hydroxybenzoate => 2-Octaprenylphenol + CO2  (cytosol)
   Genes: G-44163 or EG11396

141. _2_OCTAPRENYLPHENOL_HYDROX_RXN_Phum
   2-Octaprenylphenol + O2 + NADPH + PROTON cy => 2-Octaprenyl-6-hydroxyphenol + H2O + NADP+  (cytosol)
   Genes: G-55024 or EG11333

142. _2_OCTAPRENYL_6_OHPHENOL_METHY_RXN_Phum
   (S)-S-adenosyl-L-methionine + 2-Octaprenyl-6-hydroxyphenol <=> PROTON cy + 2-Octaprenyl-6-methoxyphenol + S-Adenosyl-L-homocysteine  (cytosol)
   Genes: EG11143

143. _2_OCTAPRENYL_6_METHOXYPHENOL_HYDROX_RXN_Phum
   2-Octaprenyl-6-methoxyphenol + O2 + NADPH + PROTON cy => 2-Octaprenyl-6-methoxy-1,4-benzoquinol + H2O + NADP+  (cytosol)
   Genes: G-55024 or EG11324

144. _2_OCTAPRENYL_METHOXY_BENZOQ_METH_RXN_Phum
   (S)-S-adenosyl-L-methionine + 2-Octaprenyl-6-methoxy-1,4-benzoquinol <=> PROTON cy + S-Adenosyl-L-homocysteine + 2-Octaprenyl-3-methyl-6-methoxy- 1,4-benzoquinol  (cytosol)
   Genes: EG11473

145. _RXN_9229_Phum
   (S)-S-adenosyl-L-methionine + 2-heptaprenyl-3-methyl-5-hydroxy-6-methoxy-1,4-benzoquinol <=> PROTON cy + 2-[(2E,6E,10E,14E,18E,22E)-3,7,11,15,19,23,27-heptamethyloctacosa-2,6,10,14,18,22,26-heptaen-1-yl]-5,6-dimethoxy-3-methylbenzene-1,4-diol + S-Adenosyl-L-homocysteine  (cytosol)

146. _RXN_9227_Phum
   (S)-S-adenosyl-L-methionine + 2-[(2E,6E,10E,14E,18E,22E)-3,7,11,15,19,23,27-heptamethyloctacosa-2,6,10,14,18,22,26-heptaen-1-yl]-6-methoxybenzene-1,4-diol <=> PROTON cy + 2-methoxy-3-methyl-6-all-trans-heptaprenyl-1,4-benzoquinol + S-Adenosyl-L-homocysteine  (cytosol)

147. _RXN_9225_Phum
   (S)-S-adenosyl-L-methionine + 2-heptaprenyl-6-hydroxyphenol <=> PROTON cy + 2-[(2E,6E,10E,14E,18E,22E)-3,7,11,15,19,23,27-heptamethyloctacosa-2,6,10,14,18,22,26-heptaen-1-yl]-6-methoxyphenol + S-Adenosyl-L-homocysteine  (cytosol)

148. _RXN_9242_Phum
   (S)-S-adenosyl-L-methionine + 2-methoxy-6-[(2E,6E,10E,14E,18E,22E,26E,30E)-3,7,11,15,19,23,27,31,35-nonamethylhexatriaconta-2,6,10,14,18,22,26,30,34-nonaen-1-yl]benzene-1,4-diol <=> PROTON cy + 2-methoxy-3-methyl-6-all-trans-nonaprenyl-1,4-benzoquinol + S-Adenosyl-L-homocysteine  (cytosol)

149. _21164_RXN_Phum
   (S)-S-adenosyl-L-methionine + 3-demethylubiquinol-9 <=> PROTON cy + 2,3-dimethoxy-5-methyl-6-[(2E,6E,10E,14E,18E,22E,26E,30E)-3,7,11,15,19,23,27,31,35-nonamethylhexatriaconta-2,6,10,14,18,22,26,30,34-nonaen-1-yl]benzene-1,4-diol + S-Adenosyl-L-homocysteine  (cytosol)
   Genes: G-10586

150. _RXN_9240_Phum
   (S)-S-adenosyl-L-methionine + 2-nonaprenyl-6-hydroxyphenol <=> PROTON cy + 2-methoxy-6-(all-trans-nonaprenyl)phenol + S-Adenosyl-L-homocysteine  (cytosol)

151. _RXN_9237_Phum
   (S)-S-adenosyl-L-methionine + 2-decaprenyl-5-hydroxy-6-methoxy-3-methyl-1,4-benzoquinol <=> PROTON cy + Q10h2 + S-Adenosyl-L-homocysteine  (cytosol)
   Genes: HS05632 or G-55027

152. _RXN_9235_Phum
   (S)-S-adenosyl-L-methionine + 2-[(2E,6E,10E,14E,18E,22E,26E,30E,34E)-3,7,11,15,19,23,27,31,35,39-decamethyltetraconta-2,6,10,14,18,22,26,30,34,38-decaen-1-yl]-6-methoxybenzene-1,4-diol <=> PROTON cy + 2-decaprenyl-6-methoxy-3-methyl-1,4-benzoquinol + S-Adenosyl-L-homocysteine  (cytosol)
   Genes: HS03347 or G-55028

153. _RXN_9233_Phum
   (S)-S-adenosyl-L-methionine + 2-decaprenyl-6-hydroxyphenol <=> PROTON cy + 2-[(2E,6E,10E,14E,18E,22E,26E,30E,34E)-3,7,11,15,19,23,27,31,35,39-decamethyltetraconta-2,6,10,14,18,22,26,30,34,38-decaen-1-yl]-6-methoxyphenol + S-Adenosyl-L-homocysteine  (cytosol)
   Genes: G-55027

154. _RXN_11475_Phum
   (S)-S-adenosyl-L-methionine + Malonyl-[acyl-carrier protein] <=> Malonyl-[acp] methyl ester + S-Adenosyl-L-homocysteine  (cytosol)
   Genes: EG10119

155. _DHHB_METHYLTRANSFER_RXN_Phum
   (S)-S-adenosyl-L-methionine + 2-Octaprenyl-3-methyl-5-hydroxy-6-methoxy-1,4-benzoquinol <=> PROTON cy + Ubiquinol-8 + S-Adenosyl-L-homocysteine  (cytosol)
   Genes: EG11143

156. _RXN_13826_Phum
   (S)-S-adenosyl-L-methionine + NNXVOJHDIACVHI-DLNMIVMTSA-H <=> Precorrin 8 + S-Adenosyl-L-homocysteine + 2 PROTON cy  (cytosol)
   Genes: G-489

157. _RXN_13824_Phum
   (S)-S-adenosyl-L-methionine + Precorrin 6B + PROTON cy <=> NNXVOJHDIACVHI-DLNMIVMTSA-H + S-Adenosyl-L-homocysteine + CO2  (cytosol)
   Genes: G-489

158. _RXN_8675_Phum
   (S)-S-adenosyl-L-methionine + 3,3',3'',3'''-[(12S,13S)-3,8,13,17-tetrakis(carboxymethyl)-13-methyl-5,10,12,13,20,24-hexahydroporphyrin-2,7,12,18-tetrayl]tetrapropanoic acid <=> S-Adenosyl-L-homocysteine + Dihydrosirohydrochlorin  (cytosol)
   Genes: G-508 or STM3477 or G-9411 or G3O-32035 or EG10188

159. _R322_RXN_Phum
   Precorrin 5 + (S)-S-adenosyl-L-methionine + H2O <=> Acetate + S-Adenosyl-L-homocysteine + Precorrin 6A + 2 PROTON cy  (cytosol)
   Genes: G-499

160. _211133_RXN_Phum
   (S)-S-adenosyl-L-methionine + Precorrin 4 <=> Precorrin 5 + S-Adenosyl-L-homocysteine + PROTON cy  (cytosol)
   Genes: G-498

161. _211131_RXN_Phum
   (S)-S-adenosyl-L-methionine + Precorrin 3B <=> 2 PROTON cy + Precorrin 4 + S-Adenosyl-L-homocysteine  (cytosol)
   Genes: G-497

162. _211130_RXN_Phum
   (S)-S-adenosyl-L-methionine + Dihydrosirohydrochlorin <=> PROTON cy + S-Adenosyl-L-homocysteine + Precorrin 3 A  (cytosol)
   Genes: G-509

163. _UROPORIIIMETHYLTRANSA_RXN_Phum
   (S)-S-adenosyl-L-methionine + Uroporphyrinogen III <=> PROTON cy + S-Adenosyl-L-homocysteine + 3,3',3'',3'''-[(12S,13S)-3,8,13,17-tetrakis(carboxymethyl)-13-methyl-5,10,12,13,20,24-hexahydroporphyrin-2,7,12,18-tetrayl]tetrapropanoic acid  (cytosol)
   Genes: G-508 or G-9411 or STM3477 or G3O-32035 or EG10188

164. _RXN1G_2527_Phum
   (S)-S-adenosyl-L-methionine + a cis,cis-delta19-37-C56:2-[acp] + H2O <=> a cis-delta19-37-hydroxy-38-methyl-C57:1-[acp] + S-Adenosyl-L-homocysteine + PROTON cy  (cytosol)
   Genes: G185E-4785

165. _RXN_15342_Phum
   (S)-S-adenosyl-L-methionine + a trans-delta18-37-hydroxy-20,38-dimethyl-C58:1-[acp] <=> a trans-delta18-37-methoxy-20,38-dimethyl-C58:1-[acp] + S-Adenosyl-L-homocysteine + PROTON cy  (cytosol)
   Genes: G185E-4786

166. _RXN_15340_Phum
   (S)-S-adenosyl-L-methionine + a cis-delta19-37-hydroxy-38-methyl-C57:1-[acp] <=> a cis-delta19-37-methoxy-38-methyl-C57:1-[acp] + S-Adenosyl-L-homocysteine + PROTON cy  (cytosol)
   Genes: G185E-4786

167. _RXN1G_3660_Phum
   (S)-S-adenosyl-L-methionine + a cis-delta21-39-hydroxy-40-methyl-C59:1-[acp] <=> a trans-delta20-39-hydroxy-40-methyl-C60:1-[acp] + S-Adenosyl-L-homocysteine + PROTON cy  (cytosol)
   Genes: G185E-4788

168. _RXN1G_3641_Phum
   (S)-S-adenosyl-L-methionine + a cis-delta21-39-oxo-40-methyl-C59:1-[acp] <=> a cis-keto-C60-meroacyl-[acp] + S-Adenosyl-L-homocysteine + PROTON cy  (cytosol)
   Genes: G185E-4787

169. _RXN1G_3613_Phum
   (S)-S-adenosyl-L-methionine + a cis,cis-delta21,39-C58:2-[acp] + H2O <=> a cis-delta21-39-hydroxy-40-methyl-C59:1-[acp] + S-Adenosyl-L-homocysteine + PROTON cy  (cytosol)
   Genes: G185E-4785

170. _RXN1G_3256_Phum
   (S)-S-adenosyl-L-methionine + a trans-delta18-37-methoxy-20,38-dimethyl-C58:1-[acp] <=> a trans-methoxy-C60-meroacyl-[acp] + S-Adenosyl-L-homocysteine + PROTON cy  (cytosol)
   Genes: G185E-4635

171. _RXN1G_3232_Phum
   (S)-S-adenosyl-L-methionine + a cis-delta19-37-hydroxy-38-methyl-C57:1-[acp] <=> a trans-delta18-37-hydroxy-20,38-dimethyl-C58:1-[acp] + S-Adenosyl-L-homocysteine + PROTON cy  (cytosol)
   Genes: G185E-4788

172. _RXN1G_2544_Phum
   (S)-S-adenosyl-L-methionine + a cis-delta19-37-methoxy-38-methyl-C57:1-[acp] <=> a cis-methoxy-C59-meroacyl-[acp] + S-Adenosyl-L-homocysteine + PROTON cy  (cytosol)
   Genes: G185E-4787

173. _RXN1G_45_Phum
   2 (S)-S-adenosyl-L-methionine + a cis,cis-delta19,31-C50:2-[acp] <=> 2 S-Adenosyl-L-homocysteine + 2 PROTON cy + a C52-alpha-meroacyl-[acp]  (cytosol)
   Genes: G185E-4787 or G185E-4597

174. _RXN_7605_Phum
   (S)-S-adenosyl-L-methionine + Demethylated-methyl-acceptors <=> S-Adenosyl-L-homocysteine + Methylated-methyl-acceptors + PROTON cy  (cytosol)

175. _ADENOSYLHOMOCYSTEINASE_RXN_Phum
   S-Adenosyl-L-homocysteine + H2O <=> L-Homocysteine + Adenosine  (cytosol)
   Genes: G-6562 or HS02273

176. _HOMOCYSMET_RXN_Phum
   5 Methyltetrahydropteroyltri L glutamate + L-Homocysteine => Tetrahydropteroyltri L glutamate + L-Methionine  (cytosol)
   Genes: YER091C or G-7121 or AT5G17920 or AT3G03780 or G-9131 or G18NG-10711 or G-11130 or EG10584

177. _RXN_11319_Phum
   (S)-S-adenosyl-L-methionine + L-Tyrosine + NADPH <=> Dehydroglycine + P-Cresol + 5'-Deoxyadenosine + L-Methionine + NADP+ + PROTON cy  (cytosol)
   Genes: EG11590

178. _RXN0_6734_Phum
   (S)-S-adenosyl-L-methionine + 1-O-(methylphosphinato)-5-O-phosphonato-alpha-D-ribofuranose + A(H2) <=> 5-phosphonato-alpha-D-ribose cyclic-1,2-phosphate + Methane + 5'-Deoxyadenosine + L-Methionine + PROTON cy + A  (cytosol)
   Genes: EG10719

179. _GLUCONATE_2_DEHYDROGENASE_RXN_Phum
   D-Gluconate + A => 2-Dehydro-D-gluconate + A(H2)  (cytosol)
   Genes: G-15999 or G-15998 or G-15997 or G-15994 or G-15995 or G-15996

180. _DEHYDOGLUCONOKINASE_RXN_Phum
   2-Dehydro-D-gluconate + ATP => PROTON cy + 6-Phospho-2-dehydro-D-gluconate + ADP  (cytosol)

181. _11143_RXN_Phum
   6-Phospho-2-dehydro-D-gluconate + NADH + PROTON cy => 6-Phospho-D-gluconate + NAD+  (cytosol)

182. _6PGLUCONDEHYDROG_RXN_Phum
   6-Phospho-D-gluconate + NAD+ => D-Ribulose 5-phosphate + CO2 + NADH  (cytosol)

183. _R10_RXN_Phum
   D-Ribulose 5-phosphate + Formaldehyde => CPD-26  (cytosol)
   Genes: G-3184 or G-3185 or G-3201 or G-44608

184. _R12_RXN_Phum
   CPD-26 <=> Beta-D-Fructose 6-phosphate  (cytosol)
   Genes: G-3202 or G-3203 or G-44608

185. _PGLUCISOM_RXN_Phum
   D-Glucose 6-phosphate <=> Beta-D-Fructose 6-phosphate  (cytosol)
   Genes: G-1641 or AT4G24620 or G-9931 or G-9935 or HS02693 or G-196 or G-14846 or YBR196C or G-9170 or G-12037 or G-3205 or G185E-5101 or G-58750 or EG10702